alpha_day_RS_test_DM (Subasree514/Flux_Simulations): Reactions with no subsystem (part 3 of 3)
Organism: an organism or community that the file does not name
816 reactions.

531. DSERDEAM-RXN:D-serine ammonia-lyase, EC 4.3.1.18
   L-Serine → NH3 + Pyruvate  (cytosol)

532. DTMPKI-RXN:Thymidylate kinase, EC 2.7.4.9
   ATP + dTMP → ADP + dTDP  (cytosol)

533. DTDPKIN-RXN:NIL, EC 2.7.4.6
   ATP + dTDP → ADP + dTTP  (cytosol)

534. 3.6.1.39-thymidine-triphosphatase (Apyrase)
   dTTP + H2O → dTDP + H+ + Pi  (cytosol)

535. FORMYLTHFDEFORMYL-RXN:Formyltetrahydrofolate deformylase, EC 3.5.1.10
   10-FORMYL-THF + H2O → Formate + H+ + Tetrahydrofolate  (compartment p)

536. 1.2.1.2-RXN:NIL
   Formate + NAD → CARBON-DIOXIDE + NADH  (compartment p)

537. FUMHYDR-RXN:Fumarate hydratase, EC 4.2.1.2
   Fumarate + H2O ⇌ L-Malate  (mitochondrion)

538. MALIC-NAD-RXN:Malate dehydrogenase (oxaloacetate decarboxylating), EC 1.1.1.38
   L-Malate + NAD → CARBON-DIOXIDE + NADH + Pyruvate  (mitochondrion)

539. GDPKIN-RXN:NIL, EC 2.7.4.6
   ATP + GDP ⇌ ADP + GTP  (cytosol)

540. GDPKIN-RXN:NIL, EC 2.7.4.6
   ATP + GDP ⇌ ADP + GTP  (mitochondrion)

541. GDPKIN-RXN:NIL, EC 2.7.4.6
   ATP + GDP ⇌ ADP + GTP  (compartment p)

542. GLUTACONYL-COA-DECARBOXYLASE-RXN
   GLUTACONYL-COA + H+ → CARBON-DIOXIDE + CROTONYL-COA  (compartment x)

543. ISOCITDEH-RXN:Isocitrate dehydrogenase (NADP+), EC 1.1.1.42
   NADP + THREO-DS-ISO-CITRATE ⇌ 2-KETOGLUTARATE + CARBON-DIOXIDE + NADPH  (compartment x)

544. ALANINE-AMINOTRANSFERASE-RXN:Alanine aminotransferase, EC 2.6.1.2
   2-KETOGLUTARATE + L-ALPHA-ALANINE ⇌ L-Glutamate + Pyruvate  (compartment x)

545. ASPAMINOTRANS-RXN:Aspartate aminotransferase, EC 2.6.1.1
   2-KETOGLUTARATE + L-ASPARTATE ⇌ L-Glutamate + OXALACETIC_ACID  (compartment x)

546. GLYCINE-AMINOTRANSFERASE-RXN:Glycine aminotransferase, EC 2.6.1.4
   L-Glutamate + Glyoxalate ⇌ 2-KETOGLUTARATE + Glycine  (compartment x)

547. HYPO Alpha-Beta-Oxidation
   2-KETOGLUTARATE + 2 ATP + 7 CO-A + phytenate + NADPH + 7 NAD + 8 OXYGEN-MOLECULE + 8 H2O → 3 ACETYL-COA + 2 AMP + 2 CARBON-DIOXIDE + 7 HYDROGEN-PEROXIDE + ISOBUTYRYL-COA + 7 NADH + NADP + 2 PPi + 3 PROPIONYL-COA + 7 H+ + Succinate  (compartment x)

548. CITSYN-RXN:Citrate (si)-synthase, EC 2.3.3.1
   ACETYL-COA + OXALACETIC_ACID + H2O → Citrate + CO-A + H+  (compartment x)

549. ACETATE--COA-LIGASE-RXN:acetate--CoA ligase, EC 6.2.1.1
   Acetate + ATP + CO-A → ACETYL-COA + AMP + PPi  (compartment x)

550. MALSYN-RXN:NIL, EC 2.3.3.9
   ACETYL-COA + Glyoxalate + H2O → CO-A + L-Malate + H+  (compartment x)

551. ACETYL-COA-ACETYLTRANSFER-RXN:Acetyl-CoA C-acetyltransferase, EC 2.3.1.9
   ACETOACETYL-COA + CO-A → 2 ACETYL-COA  (compartment x)

552. Beta-Oxidation
   ATP + 8 CO-A + 7 NAD + 7 OXYGEN-MOLECULE + Palmitate + 7 H2O → 8 ACETYL-COA + AMP + 7 HYDROGEN-PEROXIDE + 7 NADH + PPi + 7 H+  (compartment x)

553. CATAL-RXN:Catalase, EC 1.11.1.6
   2 HYDROGEN-PEROXIDE → OXYGEN-MOLECULE + 2 H2O  (compartment x)

554. RXN-969:NIL, EC 1.1.3.15
   Glycolate + OXYGEN-MOLECULE → Glyoxalate + HYDROGEN-PEROXIDE  (compartment x)

555. ALANINE--GLYOXYLATE-AMINOTRANSFERASE-RXN:Alanine--glyoxylate aminotransferase, EC 2.6.1.44
   Glyoxalate + L-ALPHA-ALANINE → Glycine + Pyruvate  (compartment x)

556. Sarcosine oxidase,Peroxisomal, EC 1.5.3.1
   OXYGEN-MOLECULE + H2O + Sarcosine ⇌ Glycine + HYDROGEN-PEROXIDE + Formaldehyde  (compartment x)

557. fe2:h2o2,Peroxisomal
   HYDROGEN-PEROXIDE + Iron (Fe2+) → FeIII + Hydroxide Ion + Hydroxyl Radical  (compartment x)

558. Galactose:oh_rad
   Hydroxyl Radical + D-Gal ⇌ H2O + Radicals from galactose  (compartment x)

559. fe3:o2s,Peroxisomal
   FeIII + SUPER-OXIDE → OXYGEN-MOLECULE + Iron (Fe2+)  (compartment x)

560. Urate oxidase,Peroxisomal, EC 1.7.3.3
   OXYGEN-MOLECULE + H2O + Urate → HYDROGEN-PEROXIDE + 5-Hydroxyisourate  (compartment x)

561. cu:h2o2,Peroxisomal
   HYDROGEN-PEROXIDE + Cu+ → Hydroxide Ion + Hydroxyl Radical + Cu2+  (compartment x)

562. cu2:o2s,Peroxisomal
   Cu2+ + SUPER-OXIDE → OXYGEN-MOLECULE + Cu+  (compartment x)

563. L-pipecolate oxidase,Peroxisomal, EC 1.5.3.7
   OXYGEN-MOLECULE + L-Pipecolic Acid ⇌ HYDROGEN-PEROXIDE + Delta1-piperideine-6-carboxylate  (compartment x)

564. Ascorbate peroxidase,Peroxisomal, EC 1.11.1.11
   HYDROGEN-PEROXIDE + L-Ascorbate → 2 H2O + L-DEHYDRO-ASCORBATE  (compartment x)

565. Dehydroascorbate reductase,Peroxisomal, EC 1.8.5.1
   2 GSH + L-DEHYDRO-ASCORBATE → L-Ascorbate + OXIDIZED-GLUTATHIONE  (compartment x)

566. Ascorbate with Superoxide,Peroxisomal
   SUPER-OXIDE + L-Ascorbate ⇌ Hydroperoxyl + Monodehydroascorbate  (compartment x)

567. Monodehydroascorbate reductase,Peroxisomal, EC 1.6.5.4
   NADPH + H+ + 2 Monodehydroascorbate → NADP + 2 L-Ascorbate  (compartment x)

568. Polyamine oxidase,Peroxisomal, EC 1.4.3.21
   OXYGEN-MOLECULE + H2O + Putrescine ⇌ HYDROGEN-PEROXIDE + 4-Aminobutanal + NH3  (compartment x)

569. NO synthesis from Arginine,Peroxisomal, EC 1.14.13.39
   3 NADPH + 4 OXYGEN-MOLECULE + H+ + 2 L-Arginine → 3 NADP + 4 H2O + 2 Nitric oxide + 2 L-Citrulline  (compartment x)

570. o2s:no,Peroxisomal
   SUPER-OXIDE + Nitric oxide → Peroxynitrite  (compartment x)

571. Sulfite oxidase,Peroxisomal, EC 1.8.3.1
   OXYGEN-MOLECULE + H2O + Sulfite → HYDROGEN-PEROXIDE + Sulfate  (compartment x)

572. SERINE-GLYOXYLATE-AMINOTRANSFERASE-RXN:Serine--glyoxylate aminotransferase, EC 2.6.1.45
   Glyoxalate + L-Serine → Glycine + OH-PYR  (compartment x)

573. HYDROXYPYRUVATE_REDUCTASE_RXN_NAD_x
   NADH + OH-PYR + H+ → Glycerate + NAD  (compartment x)

574. MALATE-DEH-RXN:Malate dehydrogenase, EC 1.1.1.37
   L-Malate + NAD ⇌ NADH + OXALACETIC_ACID + H+  (compartment x)

575. PROPCOASYN-RXN:NIL, EC 1.3.99.3
   NAD + PROPIONYL-COA → ACRYLYL-COA + NADH + H+  (compartment x)

576. RXN-6383:NIL, EC 4.2.1.17
   3-HYDROXY-PROPIONYL-COA ⇌ ACRYLYL-COA + 4 H+ + H2O  (compartment x)

577. 3-HYDROXBUTYRYL-COA-DEHYDRATASE-RXN:NIL, EC 4.2.1.55
   CROTONYL-COA + H2O → (3R)-3-hydroxybutanoyl-CoA  (compartment x)

578. BHBDCLOS-RXN:NIL, EC 1.1.1.35
   (3R)-3-hydroxybutanoyl-CoA + NAD → ACETOACETYL-COA + NADH + H+  (compartment x)

579. GLY3KIN-RXN:Glycerate kinase, EC 2.7.1.31
   ATP + Glycerate → ADP + 3-Phosphoglycerate + H+  (compartment p)

580. GUANYL-KIN-RXN:Guanylate kinase, EC 2.7.4.8
   ATP + GMP → ADP + GDP  (compartment p)

581. INORGPYROPHOSPHAT-RXN:Inorganic pyrophosphatase, EC 3.6.1.1
   PPi + H2O → H+ + 2 Pi  (cytosol)

582. INORGPYROPHOSPHAT-RXN:Inorganic pyrophosphatase, EC 3.6.1.1
   PPi + H2O → H+ + 2 Pi  (mitochondrion)

583. INORGPYROPHOSPHAT-RXN:Inorganic pyrophosphatase, EC 3.6.1.1
   PPi + H2O → H+ + 2 Pi  (compartment p)

584. INORGPYROPHOSPHAT-RXN:Inorganic pyrophosphatase, EC 3.6.1.1
   PPi + H2O → H+ + 2 Pi  (compartment x)

585. ISOCIT-CLEAV-RXN:Isocitrate lyase, EC 4.1.3.1
   THREO-DS-ISO-CITRATE → Glyoxalate + Succinate  (compartment x)

586. MALTODEG-RXN:NIL
   MALTOSE ⇌ beta-D-Glucose + Heteroglycans  (cytosol)

587. GLUCOKIN-RXN:Glucokinase, EC 2.7.1.2
   ATP + beta-D-Glucose → ADP + GLC-6-P + H+  (cytosol)

588. GLU6PDEHYDROG-RXN:Glucose-6-phosphate 1-dehydrogenase, EC 1.1.1.49
   GLC-6-P + NADP → D-6-P-GLUCONO-DELTA-LACTONE + NADPH + H+  (cytosol)

589. 6PGLUCONOLACT-RXN:NIL, EC 3.1.1.31
   D-6-P-GLUCONO-DELTA-LACTONE + H2O → D-gluconate 6-phosphate + H+  (cytosol)

590. 6PGLUCONDEHYDROG-RXN:Phosphogluconate dehydrogenase (decarboxylating), EC 1.1.1.44
   D-gluconate 6-phosphate + NADP → CARBON-DIOXIDE + NADPH + RIBULOSE-5P  (cytosol)

591. RIBULP3EPIM-RXN:ribulose phosphate 3-epimerase, EC 5.1.3.1
   RIBULOSE-5P ⇌ XYLULOSE-5-PHOSPHATE  (cytosol)

592. MYO-INOSITOL-1-PHOSPHATE-SYNTHASE-RXN:myo-inositol-1-phosphate synthase, EC 5.5.1.4
   GLC-6-P → 1-L-MYO-INOSITOL-1-P  (cytosol)

593. MYO-INOSITOL-1OR-4-MONOPHOSPHATASE-RXN:Myo-inositol-1(or 4)-monophosphatase, EC 3.1.3.25
   1-L-MYO-INOSITOL-1-P + H2O → MYO-INOSITOL + Pi  (cytosol)

594. PGLUCISOM-RXN:Glucose-6-phosphate isomerase, EC 5.3.1.9
   GLC-6-P ⇌ FRUCTOSE-6P  (cytosol)

595. 2.7.1.90-RXN:Diphosphate--fructose-6-phosphate 1-phosphotransferase
   FRUCTOSE-6P + PPi ⇌ FRUCTOSE-16-DIPHOSPHATE + H+ + Pi  (cytosol)

596. F16ALDOLASE-RXN:Fructose-bisphosphate aldolase, EC 4.1.2.13
   FRUCTOSE-16-DIPHOSPHATE ⇌ DIHYDROXY-ACETONE-PHOSPHATE + Glyceraldehyde3-phosphate  (cytosol)

597. GLYC3PDEHYDROGBIOSYN-RXN:Glycerol-3-phosphate dehydrogenase (NAD(P)+), EC 1.1.1.94
   DIHYDROXY-ACETONE-PHOSPHATE + NADH + H+ → GLYCEROL-3P + NAD  (cytosol)

598. TRIOSEPISOMERIZATION-RXN:Triosephosphate isomerase, EC 5.3.1.1
   Glyceraldehyde3-phosphate ⇌ DIHYDROXY-ACETONE-PHOSPHATE  (cytosol)

599. 1.2.1.9-RXN:Glyceraldehyde-3-phosphate dehydrogenase (NADP+)
   Glyceraldehyde3-phosphate + NADP + H2O → 3-Phosphoglycerate + NADPH + 2 H+  (cytosol)

600. 3PGAREARR-RXN:Phosphoglycerate mutase, EC 5.4.2.1
   3-Phosphoglycerate ⇌ 2-PG  (cytosol)

601. PHOSGLYPHOS-RXN:Phosphoglycerate kinase, EC 2.7.2.3
   ATP + 3-Phosphoglycerate ⇌ ADP + 1,3-Bisphospho-D-glycerate  (cytosol)

602. GAPOXNPHOSPHN-RXN:Glyceraldehyde 3-phosphate dehydrogenase (phosphorylating), EC 1.2.1.12
   Glyceraldehyde3-phosphate + NAD + Pi ⇌ 1,3-Bisphospho-D-glycerate + NADH + H+  (cytosol)

603. F16BDEPHOS-RXN:Fructose-bisphosphatase, EC 3.1.3.11
   FRUCTOSE-16-DIPHOSPHATE + H2O → FRUCTOSE-6P + Pi  (cytosol)

604. 6PFRUCTPHOS-RXN:NIL, EC 2.7.1.11
   ATP + FRUCTOSE-6P → ADP + FRUCTOSE-16-DIPHOSPHATE + H+  (cytosol)

605. MANNPISOM-RXN:Mannose-6-phosphate isomerase, EC 5.3.1.8
   FRUCTOSE-6P ⇌ MANNOSE-6P  (cytosol)

606. MANNOSE-6-PHOSPHATE-6-REDUCTASE-RXN_c
   MANNOSE-6P + NADPH + H+ → MANNITOL_1P + NADP  (cytosol)

607. MANNITOL-1-PHOSPHATASE-RXN_c
   MANNITOL_1P + H2O → D-Mannitol + Pi  (cytosol)

608. 1.1.1.255-RXN_c
   D-Mannitol + NAD → MANNOSE + NADH + H+  (cytosol)

609. HEXOKINASE-RXN MANNOSE c
   ATP + MANNOSE → ADP + MANNOSE-6P + H+  (cytosol)

610. SUCROSE-PHOSPHATE-SYNTHASE-RXN:Sucrose-phosphate synthase, EC 2.4.1.14
   FRUCTOSE-6P + UDP_GLUCOSE → H+ + SUCROSE-6P + UDP  (cytosol)

611. SUCROSE-PHOSPHATASE-RXN:Sucrose-phosphatase, EC 3.1.3.24
   SUCROSE-6P + H2O → Pi + Sucrose  (cytosol)

612. 3.2.1.48-RXN:NIL, EC 3.2.1.26
   Sucrose + H2O → FRU + beta-D-Glucose  (cytosol)

613. FRUCTOKINASE-RXN:Fructokinase, EC 2.7.1.4
   ATP + FRU → ADP + FRUCTOSE-6P + H+  (cytosol)

614. Fructose::oh_rad
   FRU + Hydroxyl Radical ⇌ H2O + Radicals from fructose  (cytosol)

615. SUCROSE-SYNTHASE-RXN:Sucrose synthase, EC 2.4.1.13
   H+ + Sucrose + UDP → FRU + UDP_GLUCOSE  (cytosol)

616. 2.4.1.111-RXN:Coniferyl-alcohol glucosyltransferase
   CONIFERYL-ALCOHOL + UDP_GLUCOSE → coniferin + H+ + UDP  (cytosol)

617. CONIFERIN-BETA-GLUCOSIDASE-RXN:Coniferin β-glucosidase, EC 3.2.1.126
   coniferin + H2O → CONIFERYL-ALCOHOL + beta-D-Glucose  (cytosol)

618. CELLULOSE-SYNTHASE-UDP-FORMING-RXN:Cellulose synthase (UDP-forming), EC 2.4.1.12
   UDP_GLUCOSE → CELLULOSE + H+ + UDP  (cytosol)

619. RXN-10773
   CELLULOSE + H2O → beta-D-Glucose  (cytosol)

620. GLUC1PURIDYLTRANS-RXN:UTP--glucose-1-phosphate uridylyltransferase, EC 2.7.7.9
   GLC-1-P + H+ + UTP ⇌ PPi + UDP_GLUCOSE  (cytosol)

621. UDPGLUCEPIM-RXN:UDP-glucose 4-epimerase, EC 5.1.3.2
   UDP_GLUCOSE ⇌ UDP-D-Galactose  (cytosol)

622. UGD-RXN:NIL, EC 1.1.1.22
   2 NAD + UDP_GLUCOSE + H2O → 2 NADH + 3 H+ + UDP-GLUCURONATE  (cytosol)

623. PHOSPHOGLUCMUT-RXN:|Phosphoglucomutase|, EC 5.4.2.2
   GLC-1-P ⇌ GLC-6-P  (cytosol)

624. RXN0-5184:Phosphorylase, EC 2.4.1.1
   Heteroglycans + Pi ⇌ GLC-1-P  (cytosol)

625. 2.7.7.34-RXN:Glucose-1-phosphate guanylyltransferase
   GLC-1-P + GTP + H+ → GDP-D-GLUCOSE + PPi  (cytosol)

626. CELLULOSE-SYNTHASE-GDP-FORMING-RXN:Cellulose synthase (GDP-forming), EC 2.4.1.29
   GDP-D-GLUCOSE → CELLULOSE + GDP + H+  (cytosol)

627. RXN-12486
   GDP-D-GLUCOSE + Pi → GDP + GLC-1-P + H+  (cytosol)

628. METHYLACYLYLCOA-HYDROXY-RXN:Enoyl-CoA hydratase, EC 4.2.1.17
   METHACRYL-COA + H2O → (S)-3-hydroxy-isobutanoyl-CoA  (mitochondrion)

629. 3-HYDROXYISOBUTYRYL-COA-HYDROLASE-RXN:NIL, EC 3.1.2.4
   (S)-3-hydroxy-isobutanoyl-CoA + H2O → CO-A + (S)-3-hydroxy-isobutanoate + H+  (mitochondrion)

630. 3-HYDROXYISOBUTYRATE-DEHYDROGENASE-RXN:NIL, EC 1.1.1.31
   (S)-3-hydroxy-isobutanoate + NAD → CH3-MALONATE-S-ALD + NADH + H+  (mitochondrion)

631. NADH-KINASE-RXN:NIL, EC 2.7.1.86
   ATP + NADH → ADP + NADPH + H+  (cytosol)

632. Phenylalanine Ammonia Lyase, EC 4.3.1.24
   L-Phenylalanine ⇌ NH3 + cinnamate  (cytosol)

633. PRAISOM-RXN:Phosphoribosylanthranilate isomerase, EC 5.3.1.24
   N-5-PHOSPHORIBOSYL-ANTHRANILATE → CARBOXYPHENYLAMINO-DEOXYRIBULOSE-P  (compartment p)

634. IGPSYN-RXN:NIL, EC 4.1.1.48
   CARBOXYPHENYLAMINO-DEOXYRIBULOSE-P + H+ → CARBON-DIOXIDE + INDOLE-3-GLYCEROL-P + H2O  (compartment p)

635. Protein_Polymerisation_c
   2 GTP + 2 H2O → 2 GDP + 2 H+ + 2 Pi + Protein polymerisation cost  (cytosol)

636. pALA_biomass
   Charged ALA tRNAs + Protein polymerisation cost + Protein processing cost + Protein tranlocation cost + H2O → ALA_tRNAs + 2 H+ + pALA  (cytosol)

637. ALANINE--TRNA-LIGASE-RXN:Alanine--tRNA ligase, EC 6.1.1.7
   ALA_tRNAs + ATP + L-ALPHA-ALANINE + H+ → AMP + Charged ALA tRNAs + PPi  (cytosol)

638. pARG_biomass
   Charged ARG tRNAs + Protein polymerisation cost + Protein processing cost + Protein tranlocation cost + H2O → ARG_tRNAs + 2 H+ + pARG  (cytosol)

639. ARGININE--TRNA-LIGASE-RXN:Arginine--tRNA ligase, EC 6.1.1.19
   L-Arginine + ARG_tRNAs + ATP + H+ → AMP + Charged ARG tRNAs + PPi  (cytosol)

640. pASN_biomass
   Charged ASN tRNAs + Protein polymerisation cost + Protein processing cost + Protein tranlocation cost + H2O → ASN_tRNAs + 2 H+ + pASN  (cytosol)

641. ASPARAGINE--TRNA-LIGASE-RXN:Asparagine--tRNA ligase, EC 6.1.1.22
   L-Asparagine + ASN_tRNAs + ATP + H+ → AMP + Charged ASN tRNAs + PPi  (cytosol)

642. pASP_biomass
   Charged ASP tRNAs + Protein polymerisation cost + Protein processing cost + Protein tranlocation cost + H2O → ASP_tRNAs + 2 H+ + pASP  (cytosol)

643. ASPARTATE--TRNA-LIGASE-RXN:Aspartate--tRNA ligase, EC 6.1.1.12
   ASP_tRNAs + ATP + L-ASPARTATE + H+ → AMP + Charged ASP tRNAs + PPi  (cytosol)

644. pCYS_biomass
   Charged CYS tRNAs + Protein polymerisation cost + Protein processing cost + Protein tranlocation cost + H2O → Charged CYS tRNAs + 2 H+ + pCYS  (cytosol)

645. pHIS_biomass
   Charged HIS tRNAs + Protein polymerisation cost + Protein processing cost + Protein tranlocation cost + H2O → HIS_tRNAs + 2 H+ + pHIS  (cytosol)

646. HISTIDINE--TRNA-LIGASE-RXN:Histidine--tRNA ligase, EC 6.1.1.21
   ATP + L-Histidine + HIS_tRNAs + H+ → AMP + Charged HIS tRNAs + PPi  (cytosol)

647. pILE_biomass
   Charged ILE tRNAs + Protein polymerisation cost + Protein processing cost + Protein tranlocation cost + H2O → ILE_tRNAs + 2 H+ + pILE  (cytosol)

648. ISOLEUCINE--TRNA-LIGASE-RXN:Isoleucine--tRNA ligase, EC 6.1.1.5
   ATP + L-Isoleucine + ILE_tRNAs + H+ → AMP + Charged ILE tRNAs + PPi  (cytosol)

649. pLEU_biomass
   Charged LEU tRNAs + Protein polymerisation cost + Protein processing cost + Protein tranlocation cost + H2O → LEU_tRNAs + 2 H+ + pLEU  (cytosol)

650. LEUCINE--TRNA-LIGASE-RXN:Leucine--tRNA ligase, EC 6.1.1.4
   ATP + L-Leucine + LEU_tRNAs + H+ → AMP + Charged LEU tRNAs + PPi  (cytosol)

651. pLYS_biomass
   Charged LYS tRNAs + Protein polymerisation cost + Protein processing cost + Protein tranlocation cost + H2O → LYS_tRNAs + 2 H+ + pLYS  (cytosol)

652. LYSINE--TRNA-LIGASE-RXN:Lysine--tRNA ligase, EC 6.1.1.6
   ATP + L-Lysine + LYS_tRNAs + H+ → AMP + Charged LYS tRNAs + PPi  (cytosol)

653. pPHE_biomass
   Charged PHE tRNAs + Protein polymerisation cost + Protein processing cost + Protein tranlocation cost + H2O → PHE_tRNAs + 2 H+ + pPHE  (cytosol)

654. PHENYLALANINE--TRNA-LIGASE-RXN:Phenylalanine--tRNA ligase, EC 6.1.1.20
   ATP + L-Phenylalanine + PHE_tRNAs + H+ → AMP + Charged PHE tRNAs + PPi  (cytosol)

655. ortho-Tyrosine formation
   pPHE + 2 Hydroxyl Radical → ortho-tyrosine  (cytosol)

656. 3-Nitrophenylalanine formation
   pPHE + Peroxynitrite → 3-Nitrophenylalanine  (cytosol)

657. pPRO_biomass
   Charged PRO tRNAs + Protein polymerisation cost + Protein processing cost + Protein tranlocation cost + H2O → 2 H+ + Charged PRO tRNAs + pPRO  (cytosol)

658. pSER_biomass
   Charged SER tRNAs + Protein polymerisation cost + Protein processing cost + Protein tranlocation cost + H2O → 2 H+ + SER_tRNAs + pSER  (cytosol)

659. SERINE--TRNA-LIGASE-RXN:Serine--tRNA ligase, EC 6.1.1.11
   ATP + H+ + L-Serine + SER_tRNAs → AMP + Charged SER tRNAs + PPi  (cytosol)

660. Serine:oh_rad
   pSER + Hydroxyl Radical → Serine radical  (cytosol)

661. pTHR_biomass
   Charged THR tRNAs + Protein polymerisation cost + Protein processing cost + Protein tranlocation cost + H2O → 2 H+ + THR_tRNAs + pTHR  (cytosol)

662. THREONINE--TRNA-LIGASE-RXN:Threonine--tRNA ligase, EC 6.1.1.3
   ATP + H+ + L-Threonine + THR_tRNAs → AMP + Charged THR tRNAs + PPi  (cytosol)

663. pTRP_biomass
   Charged TRP tRNAs + Protein polymerisation cost + Protein processing cost + Protein tranlocation cost + H2O → 2 H+ + Charged TRP tRNAs + pTRP  (cytosol)

664. tryptophan:oh_rad
   pTRP + Hydroxyl Radical → Tryptophan OH-adduct  (cytosol)

665. pVAL_biomass
   Charged VAL tRNAs + Protein polymerisation cost + Protein processing cost + Protein tranlocation cost + H2O → 2 H+ + VAL_tRNAs + pVAL  (cytosol)

666. VALINE--TRNA-LIGASE-RXN:Valine--tRNA ligase, EC 6.1.1.9
   ATP + H+ + L-Valine + VAL_tRNAs → AMP + Charged VAL tRNAs + PPi  (cytosol)

667. RS_val
   pVAL + 2 Hydroxyl Radical → Valine hydroperoxide  (cytosol)

668. Protein_Processing_c
   0.306 ATP + 0.306 H2O → 0.306 ADP + 0.712 H+ + 0.306 Pi + Protein processing cost  (cytosol)

669. Protein_Translocation_c
   1.445 ATP + 1.445 H2O → 1.445 ADP + 2.89 H+ + 1.445 Pi + Protein tranlocation cost  (cytosol)

670. RXN66-3:NIL, EC 1.2.1.3
   Acetaldehyde + NAD + H2O → Acetate + NADH + 2 H+  (mitochondrion)

671. RXN-11832
   ATP + CMP → ADP + CDP  (mitochondrion)

672. CDPKIN-RXN:NIL, EC 2.7.4.6
   ATP + CDP → ADP + CTP  (mitochondrion)

673. 2.7.7.14-RXN
   CTP + PHOSPHORYL-ETHANOLAMINE + H+ → CDP-ETHANOLAMINE + PPi  (mitochondrion)

674. 2.7.7.15-RXN_m
   CTP + PHOSPHORYL-CHOLINE + H+ ⇌ CDP-CHOLINE + PPi  (mitochondrion)

675. CDPDIGLYSYN-RXN:phosphatidate cytidylyltransferase, EC 2.7.7.41
   CTP + L-PHOSPHATIDATE + H+ → CDPDIACYLGLYCEROL + PPi  (mitochondrion)

676. PHOSPHAGLYPSYN-RXN:Phosphatidylglycerol phosphate synthase, EC 2.7.8.5
   CDPDIACYLGLYCEROL + GLYCEROL-3P → CMP + L-1-PHOSPHATIDYL-GLYCEROL-P + H+  (mitochondrion)

677. PGPPHOSPHA-RXN:Phosphatidylglycerophosphate phosphatase, EC 3.1.3.27
   L-1-PHOSPHATIDYL-GLYCEROL-P + H2O → L-1-PHOSPHATIDYL-GLYCEROL + Pi  (mitochondrion)

678. RXN-11832
   ATP + CMP → ADP + CDP  (compartment p)

679. RXN-1381:NIL, EC 2.3.1.15
   GLYCEROL-3P + Fatty_acyl_ACP → ACP + ACYL-SN-GLYCEROL-3P  (compartment p)

680. 1-ACYLGLYCEROL-3-P-ACYLTRANSFER-RXN:1-acylglycerol-3-phosphate O-acyltransferase, EC 2.3.1.51
   ACYL-SN-GLYCEROL-3P + Fatty_acyl_ACP → ACP + L-PHOSPHATIDATE  (compartment p)

681. PHOSPHATIDATE-PHOSPHATASE-RXN:Phosphatidate phosphatase, EC 3.1.3.4
   L-PHOSPHATIDATE + H2O → 1,2-Diacyl-sn-glycerol + Pi  (compartment p)

682. RXN-1781
   Sucrose → FRUCTAN + beta-D-Glucose  (vacuole)

683. RXN-1841:NIL, EC 3.2.1.80
   FRUCTAN + H2O → FRU  (vacuole)

684. RXN-5641:NIL, EC 4.1.1.-
   H+ + L-Serine → CARBON-DIOXIDE + ETHANOL-AMINE  (cytosol)

685. ETHANOLAMINE-KINASE-RXN:Ethanolamine kinase, EC 2.7.1.82
   ATP + ETHANOL-AMINE → ADP + PHOSPHORYL-ETHANOLAMINE + H+  (cytosol)

686. RXN-6384:NIL, EC 3.1.2.4
   3-HYDROXY-PROPIONYL-COA + H2O → 3-HYDROXY-PROPIONATE + CO-A + 5 H+  (compartment x)

687. RXN-7703:NIL, EC 3.1.3.-
   NADP + H2O → NAD + Pi  (cytosol)

688. SULFATE-ADENYLYLTRANS-RXN:Sulfate adenylyltransferase, EC 2.7.7.4
   ATP + H+ + Sulfate → APS + PPi  (compartment p)

689. HYPO Syringaldehyde biosynthesis
   SINAPATE + H2O → Acetate + SYRINGALDEHYDE  (cytosol)

690. HYPO Syringicacid biosynthesis
   NAD + SYRINGALDEHYDE + H2O → NADH + 2 H+ + Syringic acid  (cytosol)

691. THREONINE-ALDOLASE-RXN:Threonine aldolase, EC 4.1.2.5
   L-Threonine → Acetaldehyde + Glycine  (cytosol)

692. TIGLYLCOA-HYDROXY-RXN:Enoyl-CoA hydratase, EC 4.2.1.17
   (E)-2-methylcrotonoyl-CoA + H2O → 2-METHYL-3-HYDROXY-BUTYRYL-COA  (mitochondrion)

693. UDPKIN-RXN:NIL, EC 2.7.4.6
   ATP + UDP ⇌ ADP + UTP  (cytosol)

694. UDPKIN-RXN:NIL, EC 2.7.4.6
   ATP + UDP ⇌ ADP + UTP  (compartment p)

695. GLUC1PURIDYLTRANS-RXN:UTP--glucose-1-phosphate uridylyltransferase, EC 2.7.7.9
   GLC-1-P + H+ + UTP ⇌ PPi + UDP_GLUCOSE  (compartment p)

696. UREASE-RXN:Urease, EC 3.5.1.5
   2 H+ + Urea + H2O → 2 NH3 + CARBON-DIOXIDE  (cytosol)

697. 3.1.4.4-phospholipase D
   H2O + L-1-PHOSPHATIDYL-ETHANOLAMINE → L-PHOSPHATIDATE + H+ + ETHANOL-AMINE  (mitochondrion)

698. 2.7.1.82-ethanolamine kinase
   ATP + ETHANOL-AMINE → ADP + PHOSPHORYL-ETHANOLAMINE + H+  (mitochondrion)

699. dgsn:oh_rad
   2 Hydroxyl Radical + Deoxyguanosine → H2O + 8-Hydroxydeoxyguanosine  (cytosol)

700. ctp:oh_rad
   2 Hydroxyl Radical + CTP → H2O + 5-hydroxycytidine triphosphate  (cytosol)

701. datp:oh_rad
   2 Hydroxyl Radical + Deoxyadenosine Triphosphate → H2O + 2-hydroxy-2-deoxyadenosine 5-triphosphate  (cytosol)

702. dgtp:oh_rad
   2 Hydroxyl Radical + dGTP → H2O + 7,8-dihydro-8-oxo-2′-dGTP  (cytosol)

703. gtp:oh_rad
   GTP + 2 Hydroxyl Radical → H2O + 7,8-dihydro-8-oxoguanosine 5-triphosphate  (cytosol)

704. ho2:nadh
   NADH + H+ + 2 Hydroperoxyl Radical → 2 HYDROGEN-PEROXIDE + NAD  (cytosol)

705. ho2:nadph
   NADPH + H2O + 2 Hydroperoxyl Radical → 2 HYDROGEN-PEROXIDE + NADP + Hydroxide Ion  (cytosol)

706. Arabinitol:oh_rad
   Hydroxyl Radical + D-Arabinitol ⇌ H2O + Radicals from Arabinitol  (cytosol)

707. Arabinose:oh_rad
   Hydroxyl Radical + D-Arabinose ⇌ H2O + Radicals from arabinose  (cytosol)

708. Glucose:oh_rad
   Glucose + Hydroxyl Radical ⇌ Radicals from glucose + H2O  (nucleus)

709. 6-Methyluracil:oh
   6-Methyluracil + Hydroxyl Radical → 6-Methyluracil-5-OH-adduct  (cytosol)

710. co3:oh_rad
   co3 + Hydroxyl Radical → Carbonate anion radical + Hydroxide Ion  (cytosol)

711. Peroxynitrite isomerase Rv2717c,Cytoplasmic, EC 5.99.-.-
   Peroxynitrite → Nitrate  (cytosol)

712. NITRATE-REDUCTASE-NADH-RXN:NIL, EC 1.7.1.1
   NADH + Nitrate + H+ → NAD + Nitrite + H2O  (cytosol)

713. no:o2s formation,Mitochondrial
   Peroxynitrite → SUPER-OXIDE + Nitric oxide  (mitochondrion)

714. Superoxide Dismutase,Mitochondrial, EC 1.15.1.1
   2 H+ + 2 SUPER-OXIDE → HYDROGEN-PEROXIDE + OXYGEN-MOLECULE  (mitochondrion)

715. no2_rad formation,Mitochondrial
   H+ + Peroxynitrite → Nitrogen Dioxide Radical + Hydroxyl Radical  (mitochondrion)

716. Monodehydroascorbate reductase,Mitochondrial, EC 1.6.5.4
   NADPH + H+ + 2 Monodehydroascorbate → 2 L-Ascorbate + NADP  (mitochondrion)

717. Thiosulfate/3-mercaptopyruvate sulfurtransferase 1, Mitochondrial, EC 2.8.1.1
   Hydrogen Cyanide + Thiosulfate → 2 H+ + Sulfite + Thiocyanate  (mitochondrion)

718. S-2-hydroxylacylglutathione hydrolase,Mitochondrial, EC 3.1.2.6
   H2O + (R)-S-Lactoylglutathionate → GSH + H+ + (R)-Lactate  (mitochondrion)

719. Bifunctional D-cysteine desulfhydrase, Mitochondrial, EC 4.4.1.15
   H2O + Cysteine D → NH3 + Pyruvate + H2S  (mitochondrion)

720. Adenylylsulfatase,Mitochondrial, EC 3.6.2.1
   H2O + APS → AMP + 2 H+ + Sulfate  (mitochondrion)

721. no:gthrd,Peroxisomal
   Nitrosonium + GSH ⇌ S-Nitrosoglutathione  (compartment x)

722. Glyoxylase,Peroxisomal, EC 4.4.1.5
   GSH + Methylglyoxal → (R)-S-Lactoylglutathionate  (compartment x)

723. Superoxide Dismutase,Peroxisomal, EC 1.15.1.1
   2 H+ + 2 SUPER-OXIDE → HYDROGEN-PEROXIDE + OXYGEN-MOLECULE  (compartment x)

724. S-(hydroxymethyl)glutathione:NADP+ oxidoreductase,Peroxisomal, EC 1.1.1.284
   NADP + Hydroxymethylglutathione → NADPH + H+ + S-Formylglutathionate  (compartment x) Closed in the default model.

725. S-(hydroxymethyl)glutathione:NAD+ oxidoreductase,Peroxisomal, EC 1.1.1.284
   NAD + Hydroxymethylglutathione → NADH + H+ + S-Formylglutathionate  (compartment x) Closed in the default model.

726. Methyl halide transferase,Peroxisomal, EC 2.1.1.165
   S-Adenosyl-L-Methionine + Iodide ion ⇌ ADENOSYL-HOMO-CYS + Methyl iodide  (compartment x)

727. Methyl halide transferase,Peroxisomal, EC 2.1.1.165
   S-Adenosyl-L-Methionine + Bromide ion ⇌ ADENOSYL-HOMO-CYS + Methyl bromide  (compartment x)

728. Methyl halide transferase,Peroxisomal, EC 2.1.1.165
   S-Adenosyl-L-Methionine + Chloride ⇌ ADENOSYL-HOMO-CYS + Methyl chloride  (compartment x)

729. Probable thiol methyltransferase 2,Peroxisomal, EC 2.1.1.9
   S-Adenosyl-L-Methionine + Selenocysteine ⇌ H+ + ADENOSYL-HOMO-CYS + Se-Methyl-L-Selenocysteine  (compartment x)

730. ADP-sulfurylase, Peroxisomal, EC 2.7.7.5
   Pi + APS → H+ + Sulfate + ADP  (compartment x)

731. Adenylylsulfatase, Peroxisimal, EC 3.6.2.1
   H2O + APS → AMP + 2 H+ + Sulfate  (compartment x)

732. NO2 formation,Apoplastic
   Nitrate + H+ + NADPH → H2O + NADP+ + Nitrite  (extracellular space)

733. NO formation from NO2,Apoplastic
   3 H+ + NADPH + 2 Nitrite → 2 H2O + NADP+ + 2 Nitric oxide  (extracellular space)

734. S-Formylglutathione hydrolase,Apoplastic, EC 3.1.2.12
   H2O + S-Formylglutathionate → H+ + Formate + GSH  (extracellular space)

735. Glutathione Peroxidase,Membrane, EC 1.11.1.9
   HYDROGEN-PEROXIDE + 2 GSH → 2 H2O + OXIDIZED-GLUTATHIONE  (extracellular space)

736. Glyoxylase,Extracellular, EC 4.4.1.5
   GSH + Methylglyoxal → (R)-S-Lactoylglutathionate  (extracellular space)

737. Glutathione gamma-glutamylaminopeptidase, Extracellular, EC 3.4.19.13
   H2O + GSH → L-Cysteinylglycine + Glutamate  (extracellular space)

738. Cystine lyase, Apoplastic, EC 4.4.1.35
   H2O + L-Cystine ⇌ NH3 + Pyruvate + Thiocysteine  (extracellular space)

739. Monodehydroascorbate reductase,Apoplastic, EC 1.6.5.4
   H+ + NADPH + 2 Monodehydroascorbate → NADP+ + 2 L-Ascorbate  (extracellular space)

740. Ascorbate peroxidase,Apoplastic, EC 1.11.1.11
   HYDROGEN-PEROXIDE + L-Ascorbate → 2 H2O + L-DEHYDRO-ASCORBATE  (extracellular space)

741. Steroid (22S)-hydroxylase, Membrane, EC 1.14.14.178
   reducedNADPH--hemoproteinreductase + campesterol + OXYGEN-MOLECULE + H+ → oxidizedNADPH--hemoproteinreductase + (22S)-22-hydroxycampesterol + 2 H2O  (endoplasmic reticulum)

742. Steroid (22S)-hydroxylase, Membrane, EC 1.14.14.178
   reducedNADPH--hemoproteinreductase + OXYGEN-MOLECULE + H+ + beta-Sitosterol → oxidizedNADPH--hemoproteinreductase + 2 H2O + (22S)-22-hydroxysitosterol  (endoplasmic reticulum)

743. Cytochrome P450 710A1,Mmebrane, EC 1.14.19.41
   H+ + NADPH + Isofucosterol → NADP+ + beta-Sitosterol  (extracellular space)

744. Cytochrome P450 710A1,Membrane, EC 1.14.19.41
   OXYGEN-MOLECULE + H+ + NADPH + beta-Sitosterol → 2 H2O + NADP+ + stigmasterol  (extracellular space)

745. Glycolate oxidase,Glyoxysome, EC 1.1.3.15
   Glycolate + OXYGEN-MOLECULE → Glyoxalate + HYDROGEN-PEROXIDE  (Golgi apparatus)

746. Ascorbate peroxidase,Glyoxysome, EC 1.11.1.11
   HYDROGEN-PEROXIDE + L-Ascorbate → 2 H2O + L-DEHYDRO-ASCORBATE  (Golgi apparatus)

747. Uricase,Glyoxysome, EC 1.7.3.3
   OXYGEN-MOLECULE + Urate + H2O → 5-Hydroxyisourate + HYDROGEN-PEROXIDE  (Golgi apparatus)

748. Thioredoxin peroxidase,Nucleus, EC 1.11.1.24
   L-Methionine + Oxidized Thioredoxin + H2O ⇌ L-Methionine (S)-S-oxide + Reduced Thioredoxin  (nucleus)

749. NO2 formation,Nucleus, EC 1.7.1.1
   H+ + Nitrate + NADH → H2O + Nitrite + NAD+  (nucleus)

750. Anaerobic nitrite reductase,Nucleus, EC 1.7.2.-
   ferrohemoglobin + Nitrite + 2 H+ → ferrihemoglobin + H2O + nitric oxide  (nucleus)

751. Superoxide Dismutase,Nucleus, EC 1.15.1.1
   2 H+ + 2 SUPER-OXIDE → OXYGEN-MOLECULE + HYDROGEN-PEROXIDE  (nucleus)

752. Glutathione Peroxidase,Nucleus, EC 1.11.1.9
   HYDROGEN-PEROXIDE + 2 GSH → 2 H2O + OXIDIZED-GLUTATHIONE  (nucleus)

753. Dehydroascorbate reductase,Nucleus, EC 1.8.5.1
   2 GSH + L-DEHYDRO-ASCORBATE → OXIDIZED-GLUTATHIONE + L-Ascorbate  (nucleus)

754. NO2 formation,Vacuolar, EC 1.7.1.1
   Nitrate + H+ + NADH → H2O + Nitrite + NAD+  (vacuole)

755. Quinone reductase,Vacuolar, EC 1.6.5.2
   H+ + NADH + UBIQUINONE → NAD+ + UBIQUINOL  (vacuole)

756. Quinone reductase,Vacuolar, EC 1.6.5.2
   H+ + UBIQUINONE + NADPH → UBIQUINOL + NADP+  (vacuole)

757. Glyoxylase,Vacuolar, EC 4.4.1.5
   Methylglyoxal + GSH → (R)-S-Lactoylglutathionate  (vacuole)

758. Sucrose with Hydroxyl,Vacuolar
   Sucrose + Hydroxyl Radical ⇌ H2O + radicals from sucrose  (vacuole)

759. Cystine lyase, Vacuolar, EC 4.4.1.35
   H2O + L-Cystine ⇌ NH3 + Thiocysteine + Pyruvate  (vacuole)

760. Glutathione gamma-glutamylaminopeptidase,Vacuolar, EC 3.4.19.13
   H2O + GSH → L-Glutamate + L-Cysteinylglycine  (vacuole)

761. Carbonic anhydrase,ER, EC 4.2.1.1
   H+ + H2CO3 ⇌ H2O + CARBON-DIOXIDE  (endoplasmic reticulum)

762. Delta(24)-sterol reductase,Microsomal membrane, EC 1.3.1.72
   H+ + 5alpha-Cholesta-7,24-dien-3beta-ol + NADPH → Lathosterol + NADP+  (endoplasmic reticulum)

763. Quinone reductase,Plastid, EC 1.6.5.2
   NADH + H+ + UBIQUINONE → NAD + UBIQUINOL  (compartment p)

764. Quinone reductase,Plastid, EC 1.6.5.2
   NADPH + H+ + UBIQUINONE → NADP + UBIQUINOL  (compartment p)

765. Thiosulfate sulfurtransferase 16, chloroplastic, EC 2.8.1.1
   Hydrogen Cyanide + Thiosulfate → 2 H+ + Sulfite + Thiocyanate  (compartment p)

766. Methyl halide transferase,Chloroplastic, EC 2.1.1.165
   S-Adenosyl-L-Methionine + Iodide ion ⇌ ADENOSYL-HOMO-CYS + Methyl iodide  (compartment p)

767. Methyl halide transferase,Chloroplastic, EC 2.1.1.165
   S-Adenosyl-L-Methionine + Bromide ion ⇌ ADENOSYL-HOMO-CYS + Methyl bromide  (compartment p)

768. Methyl halide transferase,Chloroplastic, EC 2.1.1.165
   S-Adenosyl-L-Methionine + Chloride ⇌ ADENOSYL-HOMO-CYS + Methyl chloride  (compartment p)

769. Probable thiol methyltransferase 2, Chorplastic envelope, EC 2.1.1.9
   S-Adenosyl-L-Methionine + Selenocysteine ⇌ H+ + ADENOSYL-HOMO-CYS + Se-Methyl-L-Selenocysteine  (compartment p)

770. Quinone reductase,Cytoplasmic, EC 1.6.5.2
   NADH + H+ + UBIQUINONE → NAD + UBIQUINOL  (cytosol)

771. Quinone reductase,Cytoplasmic, EC 1.6.5.2
   NADPH + H+ + UBIQUINONE → NADP + UBIQUINOL  (cytosol)

772. cl:oh_rad
   Hydroxyl Radical + Chloride → Chlorine radical + Hydroxide Ion  (cytosol)

773. S-(hydroxymethyl)glutathione:NADP+ oxidoreductase,Cytoplasmic, EC 1.1.1.284
   NADP + Hydroxymethylglutathione → NADPH + H+ + S-Formylglutathionate  (cytosol) Closed in the default model.

774. S-Formylglutathione hydrolase, Cytoplasmic, EC 3.1.2.12
   H2O + S-Formylglutathionate → Formate + H+ + GSH  (cytosol)

775. S-(hydroxymethyl)glutathione:NAD+ oxidoreductase,Cytoplasmic, EC 1.1.1.284
   NAD + Hydroxymethylglutathione → NADH + H+ + S-Formylglutathionate  (cytosol) Closed in the default model.

776. Acetylornithine deacetylase, Cytoplasmic, EC 3.5.1.16
   H2O + N(2)-Acetyl-L-Ornithine → Acetate + L-ORNITHINE  (cytosol)

777. Oxoproline formation
   Gamma-L-Glutamyl-L-Cysteine → L-Cysteine + 5-Oxoprolinate  (cytosol)

778. dad 2:oh rad
   2 Hydroxyl Radical + 2-Deoxyadenosine → H2O + 2-Hydroxydeoxyadenosine  (cytosol)

779. guanine adduct formation
   Hydroxyl Radical + Guanine → Guanine adduct  (cytosol)

780. alpha-tocopherolquinone formation
   Singlet oxygen + (+)-Alpha-Tocopherol → alpha-tocopherolquinone  (cytosol)

781. Guanine Deaminase
   H+ + H2O + Guanine → NH3 + Xanthine  (cytosol)

782. 2.7.7.13-RXN:Mannose-1-phosphate guanylyltransferase
   GTP + MANNOSE-1P + H+ → GDP-MANNOSE + PPi  (cytosol)

783. MANNPGUANYLTRANGDP_RXN_c
   GDP-MANNOSE + Pi → GDP + MANNOSE-1P + H+  (cytosol)

784. 6PGLUCONDEHYDROG-RXN:Phosphogluconate dehydrogenase (decarboxylating), EC 1.1.1.44
   D-gluconate 6-phosphate + NADP → CARBON-DIOXIDE + NADPH + RIBULOSE-5P  (compartment p)

785. 6PGLUCONOLACT-RXN:NIL, EC 3.1.1.31
   D-6-P-GLUCONO-DELTA-LACTONE + H2O → D-gluconate 6-phosphate + H+  (compartment p)

786. ASNSYNA-RXN:Aspartate--ammonia ligase, EC 6.3.1.1
   NH3 + ATP + L-ASPARTATE → AMP + L-Asparagine + PPi + H+  (cytosol)

787. ASPARAGHYD-RXN:Asparaginase, EC 3.5.1.1
   L-Asparagine + H2O → NH3 + L-ASPARTATE  (cytosol)

788. DIHYDROFOLATEREDUCT-RXN:Dihydrofolate reductase, EC 1.5.1.3
   Dihydrofolate + NADPH + H+ → NADP + Tetrahydrofolate  (mitochondrion)

789. GCVMULTI-RXN:NIL
   Glycine + NAD + Tetrahydrofolate → NH3 + CARBON-DIOXIDE + METHYLENE-THF + NADH  (mitochondrion)

790. GLYOHMETRANS-RXN:NIL, EC 2.1.2.1
   L-Serine + Tetrahydrofolate ⇌ Glycine + METHYLENE-THF + H2O  (mitochondrion)

791. THYMIDYLATESYN-RXN:Thymidylate synthase, EC 2.1.1.45
   dUMP + METHYLENE-THF → Dihydrofolate + dTMP  (mitochondrion)

792. GLU6PDEHYDROG-RXN:Glucose-6-phosphate 1-dehydrogenase, EC 1.1.1.49
   GLC-6-P + NADP → D-6-P-GLUCONO-DELTA-LACTONE + NADPH + H+  (compartment p)

793. GLUC1PADENYLTRANS-RXN:Glucose-1-phosphate adenylyltransferase, EC 2.7.7.27
   ATP + GLC-1-P + H+ → ADP-D-GLUCOSE + PPi  (compartment p)

794. GLYCOGENSYN-RXN:Starch (bacterial glycogen) synthase, EC 2.4.1.21
   ADP-D-GLUCOSE → ADP + H+ + STARCH  (compartment p)

795. MALTODEXGLUCOSID-RXN:NIL, EC 3.2.1.20
   STARCH + H2O → beta-D-Glucose  (compartment p)

796. GLUCOKIN-RXN:Glucokinase, EC 2.7.1.2
   ATP + beta-D-Glucose → ADP + GLC-6-P + H+  (compartment p)

797. PHOSPHOGLUCMUT-RXN:|Phosphoglucomutase|, EC 5.4.2.2
   GLC-1-P ⇌ GLC-6-P  (compartment p)

798. RXN-1826:starch phosphorylase, EC 2.4.1.1
   Pi + STARCH → GLC-1-P  (compartment p)

799. RXN-1827:NIL, EC 3.2.1.2
   2 STARCH + H2O → MALTOSE  (compartment p)

800. RXN-2141:NIL, EC 3.2.1.20
   MALTOSE + H2O → 2 beta-D-Glucose  (compartment p)

801. fe2:h2o2,Apoplastic
   Iron (Fe2+) + HYDROGEN-PEROXIDE → FeIII + Hydroxide Ion + Hydroxyl Radical  (extracellular space)

802. cu:h2o2,Apoplastic
   HYDROGEN-PEROXIDE + Cu+ → Hydroxide Ion + Hydroxyl Radical + Cu2+  (extracellular space)

803. nadph:o2,Apoplastic
   2 OXYGEN-MOLECULE + NADPH → H+ + NADP+ + 2 SUPER-OXIDE  (extracellular space)

804. Superoxide Dismutase,Apoplastic, EC 1.15.1.1
   2 H+ + 2 SUPER-OXIDE → OXYGEN-MOLECULE + HYDROGEN-PEROXIDE  (extracellular space)

805. Polyamine oxidase,Extracellular, EC 1.4.3.21
   OXYGEN-MOLECULE + H2O + PUTRESCINE_x ⇌ NH3 + HYDROGEN-PEROXIDE + 4-Aminobutanal  (extracellular space)

806. Cytochrome P450 710A1,Membrane, EC 1.14.19.41
   OXYGEN-MOLECULE + H+ + reducedNADPH-hemoproteinreductase + 24-epi-campesterol → 2 H2O + oxidizedNADPH-hemoproteinreductase + brassicasterol  (extracellular space)

807. nadph:o2,Vacuolar
   NADH + 2 OXYGEN-MOLECULE → H+ + NAD+ + 2 SUPER-OXIDE  (vacuole) Closed in the default model.

808. Superoxide Dismutase, Vacuolar
   2 H+ + 2 SUPER-OXIDE → HYDROGEN-PEROXIDE + OXYGEN-MOLECULE  (vacuole) Closed in the default model.

809. RS_HOBr, Vacuolar
   H+ + HYDROGEN-PEROXIDE + Bromide ion → H2O + Hypoborous acid  (vacuole)

810. RS_HOI, Vacuolar
   H+ + HYDROGEN-PEROXIDE + Iodide ion → H2O + Hydroiodide  (vacuole)

811. RS_HOCNS, Vacuolar
   H+ + HYDROGEN-PEROXIDE + Thiocyanate → H2O + Isothiocyanate  (vacuole)

812. Peroxidase 3,Vacuolar, EC 1.11.1.7
   Methanol + HYDROGEN-PEROXIDE → 2 H2O + Formaldehyde  (vacuole)

813. NADPH oxidase, Vacuolar, EC 1.6.3.1
   H+ + NADPH + OXYGEN-MOLECULE ⇌ NADP+ + HYDROGEN-PEROXIDE  (vacuole)

814. NADH oxidase,Vacuolar, EC 1.6.3.1
   H+ + NADH + OXYGEN-MOLECULE → NAD+ + HYDROGEN-PEROXIDE  (vacuole)

815. S-(hydroxymethyl)glutathione:NADP+ oxidoreductase, Chloroplastic, EC 1.1.1.284
   NADPH + H+ + S-Formylglutathionate → NADP + Hydroxymethylglutathione  (compartment p)

816. S-(hydroxymethyl)glutathione:NAD+ oxidoreductase, Chloroplastic, EC 1.1.1.284
   NAD + Hydroxymethylglutathione → NADH + H+ + S-Formylglutathionate  (compartment p)